AGORA2 Acinetobacter baumannii NIPH 527: Urea cycle
Organism: Acinetobacter baumannii NIPH 527
7 reactions and 9 genes.

- Acetyl-CoA + L-glutamate → N-acetyl-L-glutamate(2-) + Coenzyme A + proton in the cytosol. N-acetylglutamate synthase (EC 2.3.1.1), encoded by 1217635.3.2222_1.peg or 1217635.3.3052_19_1.peg or 1217635.3.3052_19_1.peg or 1217635.3.3668_1.peg. MetaNetX MNXR30582.
- N(2)-acetyl-L-ornithine + Water ⇌ Acetate + Ornithine in the cytosol. Acetylornithine deacetylase, reversible (EC 3.5.1.14, 3.5.1.16), encoded by 1217635.3.1668_8.peg or 1217635.3.209_14.peg or 1217635.3.2614_10.peg or 1217635.3.347_10.peg. MetaNetX MNXR30607.
- Carbamoyl phosphate + Ornithine ⇌ L-citrulline + proton + hydrogenphosphate in the cytosol. ornithine carbamoyltransferase (EC 2.1.3.3), encoded by 1217635.3.1618_21.peg. MetaNetX MNXR51003.
- proton + Ornithine → Carbon dioxide + Putrescine in the cytosol. Ornithine Decarboxylase (EC 4.1.1.17), no gene assigned. Rhea 22967; KEGG R00670; MetaNetX MNXR102209.
- S-Adenosylmethioninamine + Putrescine → 5-Methylthioadenosine + proton + Spermidine in the cytosol. Spermidine Synthase (EC 2.5.1.16), no gene assigned. KEGG R01920; MetaNetX MNXR95860.
- 2-acetamido-5-oxopentanoate + Nicotinamide adenine dinucleotide phosphate + hydrogenphosphate ⇌ N-acetyl-L-gamma-glutamyl phosphate(3-) + proton + Nicotinamide adenine dinucleotide phosphate - reduced in the cytosol. N-acetyl-g-glutamyl-phosphate reductase (EC 1.2.1.38), encoded by 1217635.3.2885.peg. MetaNetX MNXR571.
- L-Glutamate 5-semialdehyde → 1-Pyrroline-5-carboxylate + Water + proton in the cytosol. L-Glutamate 5-Semialdehyde Dehydratase (Spontaneous), no gene assigned. Rhea 28237; KEGG R03314; MetaNetX MNXR99897.